Biosynthesis of amino acids - Caulobacter vibrioides CB15
KEGG pathway ccr01230
Organism: Caulobacter vibrioides CB15 (Prokaryotes > Bacteria > Alphaproteobacteria > Caulobacter)
Projected from a reference pathway through KEGG orthologs, so not all of it need apply to this organism.
Class: Pathway map

Valine/isoleucine biosynthesis, pyruvate => valine / 2-oxobutanoate => isoleucine (module M00019, complete in this genome):
(1) Pyruvate => (S)-2-Acetolactate. (S)-2-Acetolactate + CO2 <=> 2 Pyruvate (R00226, EC 2.2.1.6). Catalysed by acetolactate synthase I/II/III large subunit: CC_0393, CC_2100; acetolactate synthase I/III small subunit: CC_2101.
(2) (S)-2-Acetolactate <=> 3-Hydroxy-3-methyl-2-oxobutanoic acid (R05071, EC 1.1.1.86). Catalysed by ketol-acid reductoisomerase: CC_2120.
(3) 3-Hydroxy-3-methyl-2-oxobutanoic acid => (R)-2,3-Dihydroxy-3-methylbutanoate. (R)-2,3-Dihydroxy-3-methylbutanoate + NADP+ <=> 3-Hydroxy-3-methyl-2-oxobutanoic acid + NADPH + H+ (R04440, EC 1.1.1.86). Catalysed by ketol-acid reductoisomerase: CC_2120.
Alternative to steps 2-3: (S)-2-Acetolactate => (R)-2,3-Dihydroxy-3-methylbutanoate. (R)-2,3-Dihydroxy-3-methylbutanoate + NADP+ <=> (S)-2-Acetolactate + NADPH + H+ (R04439, EC 1.1.1.86). Catalysed by ketol-acid reductoisomerase: CC_2120.
(4) (R)-2,3-Dihydroxy-3-methylbutanoate => 3-Methyl-2-oxobutanoic acid. (R)-2,3-Dihydroxy-3-methylbutanoate <=> 3-Methyl-2-oxobutanoic acid + H2O (R04441, EC 4.2.1.9). Catalysed by dihydroxy-acid dehydratase: CC_3044.
(5) 3-Methyl-2-oxobutanoic acid <=> L-Valine. L-Valine + 2-Oxoglutarate <=> 3-Methyl-2-oxobutanoic acid + L-Glutamate (R01214, EC 2.6.1.42). Catalysed by branched-chain amino acid aminotransferase: CC_2929.
(6) New starting compound: 2-Oxobutanoate => (S)-2-Aceto-2-hydroxybutanoate. Pyruvate + 2-Oxobutanoate <=> (S)-2-Aceto-2-hydroxybutanoate + CO2 (R08648, EC 2.2.1.6). Catalysed by acetolactate synthase I/II/III large subunit: CC_0393, CC_2100; acetolactate synthase I/III small subunit: CC_2101.
(7) (S)-2-Aceto-2-hydroxybutanoate <=> (R)-3-Hydroxy-3-methyl-2-oxopentanoate (R05069, EC 1.1.1.86). Catalysed by ketol-acid reductoisomerase: CC_2120.
(8) (R)-3-Hydroxy-3-methyl-2-oxopentanoate => (R)-2,3-Dihydroxy-3-methylpentanoate. (R)-2,3-Dihydroxy-3-methylpentanoate + NADP+ <=> (R)-3-Hydroxy-3-methyl-2-oxopentanoate + NADPH + H+ (R05068, EC 1.1.1.86). Catalysed by ketol-acid reductoisomerase: CC_2120.
(9) (R)-2,3-Dihydroxy-3-methylpentanoate => (S)-3-Methyl-2-oxopentanoic acid. (R)-2,3-Dihydroxy-3-methylpentanoate <=> (S)-3-Methyl-2-oxopentanoic acid + H2O (R05070, EC 4.2.1.9). Catalysed by dihydroxy-acid dehydratase: CC_3044.
(10) (S)-3-Methyl-2-oxopentanoic acid <=> L-Isoleucine. L-Isoleucine + 2-Oxoglutarate <=> (S)-3-Methyl-2-oxopentanoic acid + L-Glutamate (R02199, EC 2.6.1.42). Catalysed by branched-chain amino acid aminotransferase: CC_2929.

Lysine biosynthesis, succinyl-DAP pathway, aspartate => lysine (module M00016, complete in this genome):
(1) L-Aspartate => 4-Phospho-L-aspartate. ATP + L-Aspartate <=> ADP + 4-Phospho-L-aspartate (R00480, EC 2.7.2.4). Catalysed by aspartate kinase: CC_0843.
(2) 4-Phospho-L-aspartate => L-Aspartate 4-semialdehyde. L-Aspartate 4-semialdehyde + Orthophosphate + NADP+ <=> 4-Phospho-L-aspartate + NADPH + H+ (R02291, EC 1.2.1.11). Catalysed by aspartate-semialdehyde dehydrogenase: CC_0253, CC_3485.
(3) L-Aspartate 4-semialdehyde => (2S,4S)-4-Hydroxy-2,3,4,5-tetrahydrodipicolinate. L-Aspartate 4-semialdehyde + Pyruvate <=> (2S,4S)-4-Hydroxy-2,3,4,5-tetrahydrodipicolinate + H2O (R10147, EC 4.3.3.7). Catalysed by 4-hydroxy-tetrahydrodipicolinate synthase: CC_1195.
(4) (2S,4S)-4-Hydroxy-2,3,4,5-tetrahydrodipicolinate => 2,3,4,5-Tetrahydrodipicolinate. 2,3,4,5-Tetrahydrodipicolinate + NAD+ + H2O <=> (2S,4S)-4-Hydroxy-2,3,4,5-tetrahydrodipicolinate + NADH + H+ (R04198, EC 1.17.1.8). Catalysed by 4-hydroxy-tetrahydrodipicolinate reductase: CC_3550. Alternatively: 2,3,4,5-Tetrahydrodipicolinate + NADP+ + H2O <=> (2S,4S)-4-Hydroxy-2,3,4,5-tetrahydrodipicolinate + NADPH + H+ (R04199, EC 1.17.1.8). Catalysed by 4-hydroxy-tetrahydrodipicolinate reductase: CC_3550.
(5) 2,3,4,5-Tetrahydrodipicolinate => N-Succinyl-2-L-amino-6-oxoheptanedioate. Succinyl-CoA + 2,3,4,5-Tetrahydrodipicolinate + H2O <=> CoA + N-Succinyl-2-L-amino-6-oxoheptanedioate (R04365, EC 2.3.1.117). Catalysed by 2,3,4,5-tetrahydropyridine-2,6-dicarboxylate N-succinyltransferase: CC_0281.
(6) N-Succinyl-2-L-amino-6-oxoheptanedioate => N-Succinyl-LL-2,6-diaminoheptanedioate. N-Succinyl-LL-2,6-diaminoheptanedioate + 2-Oxoglutarate <=> N-Succinyl-2-L-amino-6-oxoheptanedioate + L-Glutamate (R04475, EC 2.6.1.17). Catalysed by acetylornithine/N-succinyldiaminopimelate aminotransferase: CC_0584, CC_2243; N-succinyldiaminopimelate aminotransferase: CC_0738.
(7) N-Succinyl-LL-2,6-diaminoheptanedioate => LL-2,6-Diaminoheptanedioate. N-Succinyl-LL-2,6-diaminoheptanedioate + H2O <=> Succinate + LL-2,6-Diaminoheptanedioate (R02734, EC 3.5.1.18). Catalysed by succinyl-diaminopimelate desuccinylase: CC_0275.
(8) LL-2,6-Diaminoheptanedioate <=> meso-2,6-Diaminoheptanedioate (R02735, EC 5.1.1.7). Catalysed by diaminopimelate epimerase: CC_3686.
(9) meso-2,6-Diaminoheptanedioate => L-Lysine. meso-2,6-Diaminoheptanedioate <=> L-Lysine + CO2 (R00451, EC 4.1.1.20). Catalysed by diaminopimelate decarboxylase: CC_2213.

Shikimate pathway, phosphoenolpyruvate + erythrose-4P => chorismate (module M00022, complete in this genome):
(1) Phosphoenolpyruvate + D-Erythrose 4-phosphate => 2-Dehydro-3-deoxy-D-arabino-heptonate 7-phosphate. Phosphoenolpyruvate + D-Erythrose 4-phosphate + H2O <=> 2-Dehydro-3-deoxy-D-arabino-heptonate 7-phosphate + Orthophosphate (R01826, EC 2.5.1.54). Catalysed by 3-deoxy-7-phosphoheptulonate synthase: CC_1397, CC_2300.
(2) 2-Dehydro-3-deoxy-D-arabino-heptonate 7-phosphate => 3-Dehydroquinate. 2-Dehydro-3-deoxy-D-arabino-heptonate 7-phosphate <=> 3-Dehydroquinate + Orthophosphate (R03083, EC 4.2.3.4). Catalysed by 3-dehydroquinate synthase: CC_3009.
(3) 3-Dehydroquinate => 3-Dehydroshikimate. 3-Dehydroquinate <=> 3-Dehydroshikimate + H2O (R03084, EC 4.2.1.10). Catalysed by 3-dehydroquinate dehydratase II: CC_1882.
(4) 3-Dehydroshikimate => Shikimate. Shikimate + NADP+ <=> 3-Dehydroshikimate + NADPH + H+ (R02413, EC 1.1.1.25). Catalysed by shikimate dehydrogenase: CC_0003.
(5) Shikimate => Shikimate 3-phosphate. ATP + Shikimate <=> ADP + Shikimate 3-phosphate (R02412, EC 2.7.1.71). Catalysed by shikimate kinase: CC_3008.
(6) Shikimate 3-phosphate => 5-O-(1-Carboxyvinyl)-3-phosphoshikimate. Phosphoenolpyruvate + Shikimate 3-phosphate <=> Orthophosphate + 5-O-(1-Carboxyvinyl)-3-phosphoshikimate (R03460, EC 2.5.1.19). Catalysed by 3-phosphoshikimate 1-carboxyvinyltransferase: CC_3589.
(7) 5-O-(1-Carboxyvinyl)-3-phosphoshikimate => Chorismate. 5-O-(1-Carboxyvinyl)-3-phosphoshikimate <=> Chorismate + Orthophosphate (R01714, EC 4.2.3.5). Catalysed by chorismate synthase: CC_3154.

Tryptophan biosynthesis, chorismate => tryptophan (module M00023, complete in this genome):
(1) Chorismate => Anthranilate. Chorismate + Ammonia <=> Anthranilate + Pyruvate + H2O (R00985, EC 4.1.3.27). Catalysed by anthranilate synthase component I: CC_1895; anthranilate synthase component II: CC_1897. Alternatively: Chorismate + L-Glutamine <=> Anthranilate + Pyruvate + L-Glutamate (R00986, EC 4.1.3.27). Catalysed by anthranilate synthase component I: CC_1895; anthranilate synthase component II: CC_1897.
(2) Anthranilate => N-(5-Phospho-D-ribosyl)anthranilate. N-(5-Phospho-D-ribosyl)anthranilate + Diphosphate <=> Anthranilate + 5-Phospho-alpha-D-ribose 1-diphosphate (R01073, EC 2.4.2.18). Catalysed by anthranilate phosphoribosyltransferase: CC_1898.
(3) N-(5-Phospho-D-ribosyl)anthranilate <=> 1-(2-Carboxyphenylamino)-1-deoxy-D-ribulose 5-phosphate (R03509, EC 5.3.1.24). Catalysed by phosphoribosylanthranilate isomerase: CC_3545.
(4) 1-(2-Carboxyphenylamino)-1-deoxy-D-ribulose 5-phosphate => Indoleglycerol phosphate. 1-(2-Carboxyphenylamino)-1-deoxy-D-ribulose 5-phosphate <=> Indoleglycerol phosphate + CO2 + H2O (R03508, EC 4.1.1.48). Catalysed by indole-3-glycerol phosphate synthase: CC_1899.
(5) Indoleglycerol phosphate => L-Tryptophan. L-Serine + Indoleglycerol phosphate <=> L-Tryptophan + D-Glyceraldehyde 3-phosphate + H2O (R02722, EC 4.2.1.20). Catalysed by tryptophan synthase alpha chain: CC_3543; tryptophan synthase beta chain: CC_3544.

Ornithine biosynthesis, glutamate => ornithine (module M00028, complete in this genome):
(1) L-Glutamate => N-Acetyl-L-glutamate. Acetyl-CoA + L-Glutamate <=> CoA + N-Acetyl-L-glutamate (R00259, EC 2.3.1.1). Catalysed by glutamate N-acetyltransferase / amino-acid N-acetyltransferase: CC_3066; N-acetylglutamate synthase: CC_2209.
(2) N-Acetyl-L-glutamate => N-Acetyl-L-glutamate 5-phosphate. ATP + N-Acetyl-L-glutamate <=> ADP + N-Acetyl-L-glutamate 5-phosphate (R02649, EC 2.7.2.8). Catalysed by acetylglutamate kinase: CC_0283.
(3) N-Acetyl-L-glutamate 5-phosphate => N-Acetyl-L-glutamate 5-semialdehyde. N-Acetyl-L-glutamate 5-semialdehyde + Orthophosphate + NADP+ <=> N-Acetyl-L-glutamate 5-phosphate + NADPH + H+ (R03443, EC 1.2.1.38). Catalysed by N-acetyl-gamma-glutamyl-phosphate reductase: CC_1378.
(4) N-Acetyl-L-glutamate 5-semialdehyde => N-Acetylornithine. N-Acetylornithine + 2-Oxoglutarate <=> N-Acetyl-L-glutamate 5-semialdehyde + L-Glutamate (R02283, EC 2.6.1.11). Catalysed by acetylornithine/N-succinyldiaminopimelate aminotransferase: CC_0584, CC_2243.
(5) N-Acetylornithine => L-Ornithine. N-Acetylornithine + H2O <=> Acetate + L-Ornithine (R00669, EC 3.5.1.16). Catalysed by acetylornithine deacetylase: CC_3631. Alternatively: N-Acetylornithine + L-Glutamate <=> L-Ornithine + N-Acetyl-L-glutamate (R02282, EC 2.3.1.35). Catalysed by glutamate N-acetyltransferase / amino-acid N-acetyltransferase: CC_3066.

Glycolysis, core module involving three-carbon compounds (module M00002, complete in this genome):
(1) Glycerone phosphate <=> D-Glyceraldehyde 3-phosphate. D-Glyceraldehyde 3-phosphate <=> Glycerone phosphate (R01015, EC 5.3.1.1). Catalysed by triosephosphate isomerase (TIM): CC_1893.
(2) D-Glyceraldehyde 3-phosphate <=> 3-Phospho-D-glyceroyl phosphate. D-Glyceraldehyde 3-phosphate + Orthophosphate + NAD+ <=> 3-Phospho-D-glyceroyl phosphate + NADH + H+ (R01061, EC 1.2.1.12). Catalysed by glyceraldehyde 3-phosphate dehydrogenase (phosphorylating): CC_3248.
(3) 3-Phospho-D-glyceroyl phosphate <=> 3-Phospho-D-glycerate. ATP + 3-Phospho-D-glycerate <=> ADP + 3-Phospho-D-glyceroyl phosphate (R01512, EC 2.7.2.3). Catalysed by phosphoglycerate kinase: CC_3249.
(4) 3-Phospho-D-glycerate <=> 2-Phospho-D-glycerate. 2-Phospho-D-glycerate <=> 3-Phospho-D-glycerate (R01518, EC 5.4.2.11). Catalysed by 2,3-bisphosphoglycerate-dependent phosphoglycerate mutase: CC_2261.
(5) 2-Phospho-D-glycerate <=> Phosphoenolpyruvate. 2-Phospho-D-glycerate <=> Phosphoenolpyruvate + H2O (R00658, EC 4.2.1.11). Catalysed by enolase 1/2/3: CC_1724.
(6) Phosphoenolpyruvate => Pyruvate. ATP + Pyruvate <=> ADP + Phosphoenolpyruvate (R00200, EC 2.7.1.40). Catalysed by pyruvate kinase: CC_2051.

Threonine biosynthesis, aspartate => homoserine => threonine (module M00018, complete in this genome):
(1) L-Aspartate => 4-Phospho-L-aspartate. Reaction R00480 (CC_0843), as in step 1 of module M00016.
(2) 4-Phospho-L-aspartate => L-Aspartate 4-semialdehyde. Reaction R02291 (CC_0253, CC_3485), as in step 2 of module M00016.
(3) L-Aspartate 4-semialdehyde => L-Homoserine. L-Homoserine + NAD+ <=> L-Aspartate 4-semialdehyde + NADH + H+ (R01773, EC 1.1.1.3). Catalysed by homoserine dehydrogenase: CC_1383. Alternatively: L-Homoserine + NADP+ <=> L-Aspartate 4-semialdehyde + NADPH + H+ (R01775, EC 1.1.1.3). Catalysed by homoserine dehydrogenase: CC_1383.
(4) L-Homoserine => O-Phospho-L-homoserine. ATP + L-Homoserine <=> ADP + O-Phospho-L-homoserine (R01771, EC 2.7.1.39). Catalysed by homoserine kinase type II: CC_3364.
(5) O-Phospho-L-homoserine => L-Threonine. O-Phospho-L-homoserine + H2O <=> L-Threonine + Orthophosphate (R01466, EC 4.2.3.1). Catalysed by threonine synthase: CC_3399.

Pentose phosphate pathway, non-oxidative phase, fructose-6P => ribose-5P (module M00007, complete in this genome):
(1) D-Fructose 6-phosphate + D-Glyceraldehyde 3-phosphate <=> D-Erythrose 4-phosphate + D-Xylulose 5-phosphate (R01067, EC 2.2.1.1). Catalysed by transketolase: CC_3620.
(2) D-Erythrose 4-phosphate + D-Fructose 6-phosphate <=> Sedoheptulose 7-phosphate + D-Glyceraldehyde 3-phosphate. Sedoheptulose 7-phosphate + D-Glyceraldehyde 3-phosphate <=> D-Erythrose 4-phosphate + D-Fructose 6-phosphate (R08575, EC 2.2.1.2). Catalysed by transaldolase: CC_3614.
(3) Sedoheptulose 7-phosphate + D-Glyceraldehyde 3-phosphate <=> D-Ribose 5-phosphate + D-Xylulose 5-phosphate (R01641, EC 2.2.1.1). Catalysed by transketolase: CC_3620.
(4) D-Xylulose 5-phosphate <=> D-Ribulose 5-phosphate. D-Ribulose 5-phosphate <=> D-Xylulose 5-phosphate (R01529, EC 5.1.3.1). Catalysed by ribulose-phosphate 3-epimerase: CC_0101.
(5) D-Ribulose 5-phosphate <=> D-Ribose 5-phosphate. D-Ribose 5-phosphate <=> D-Ribulose 5-phosphate (R01056, EC 5.3.1.6). Catalysed by ribose 5-phosphate isomerase A: CC_2303.

Serine biosynthesis, glycerate-3P => serine (module M00020, complete in this genome):
(1) 3-Phospho-D-glycerate <=> 3-Phosphonooxypyruvate. 3-Phospho-D-glycerate + NAD+ <=> 3-Phosphonooxypyruvate + NADH + H+ (R01513, EC 1.1.1.95). Catalysed by D-3-phosphoglycerate dehydrogenase / 2-oxoglutarate reductase: CC_3215.
(2) 3-Phosphonooxypyruvate <=> O-Phospho-L-serine. O-Phospho-L-serine + 2-Oxoglutarate <=> 3-Phosphonooxypyruvate + L-Glutamate (R04173, EC 2.6.1.52). Catalysed by phosphoserine aminotransferase: CC_3216.
(3) O-Phospho-L-serine => L-Serine. O-Phospho-L-serine + H2O <=> L-Serine + Orthophosphate (R00582, EC 3.1.3.3). Catalysed by phosphoserine phosphatase: CC_2097.

Citrate cycle, first carbon oxidation, oxaloacetate => 2-oxoglutarate (module M00010, complete in this genome):
(1) Oxaloacetate + Acetyl-CoA => Citrate. Citrate + CoA <=> Acetyl-CoA + H2O + Oxaloacetate (R00351, EC 2.3.3.1). Catalysed by citrate synthase: CC_1906, CC_3642, CC_3643.
(2) Citrate => Isocitrate. Citrate <=> cis-Aconitate + H2O (R01325, EC 4.2.1.3). Catalysed by aconitate hydratase: CC_3667. Then: Isocitrate <=> cis-Aconitate + H2O (R01900, EC 4.2.1.3). Catalysed by aconitate hydratase: CC_3667. Alternatively: Citrate <=> Isocitrate (R01324, EC 4.2.1.3). Catalysed by aconitate hydratase: CC_3667.
(3) Isocitrate => 2-Oxoglutarate. Isocitrate + NADP+ <=> Oxalosuccinate + NADPH + H+ (R01899, EC 1.1.1.42). Catalysed by isocitrate dehydrogenase: CC_2522. Then: Oxalosuccinate <=> 2-Oxoglutarate + CO2 (R00268, EC 1.1.1.42). Catalysed by isocitrate dehydrogenase: CC_2522. Alternatively: Isocitrate + NADP+ <=> 2-Oxoglutarate + CO2 + NADPH + H+ (R00267, EC 1.1.1.42). Catalysed by isocitrate dehydrogenase: CC_2522.

Proline biosynthesis, glutamate => proline (module M00015, complete in this genome):
(1) L-Glutamate => L-Glutamyl 5-phosphate. ATP + L-Glutamate <=> ADP + L-Glutamyl 5-phosphate (R00239, EC 2.7.2.11). Catalysed by glutamate 5-kinase: CC_0314.
(2) L-Glutamyl 5-phosphate => L-Glutamate 5-semialdehyde. L-Glutamate 5-semialdehyde + Orthophosphate + NADP+ <=> L-Glutamyl 5-phosphate + NADPH + H+ (R03313, EC 1.2.1.41). Catalysed by glutamate-5-semialdehyde dehydrogenase: CC_3430.
(3) L-Glutamate 5-semialdehyde => (S)-1-Pyrroline-5-carboxylate. L-Glutamate 5-semialdehyde <=> (S)-1-Pyrroline-5-carboxylate + H2O (R03314). Non-enzymatic.
(4) (S)-1-Pyrroline-5-carboxylate => L-Proline. L-Proline + NADP+ <=> (S)-1-Pyrroline-5-carboxylate + NADPH + H+ (R01251, EC 1.5.1.2). Catalysed by pyrroline-5-carboxylate reductase: CC_0494.

Arginine biosynthesis, ornithine => arginine (module M00844, complete in this genome):
(1) Carbamoyl phosphate + L-Ornithine => L-Citrulline. Carbamoyl phosphate + L-Ornithine <=> Orthophosphate + L-Citrulline (R01398, EC 2.1.3.3). Catalysed by ornithine carbamoyltransferase: CC_2242.
(2) L-Citrulline + L-Aspartate => N-(L-Arginino)succinate. ATP + L-Citrulline + L-Aspartate <=> AMP + Diphosphate + N-(L-Arginino)succinate (R01954, EC 6.3.4.5). Catalysed by argininosuccinate synthase: CC_0129.
(3) N-(L-Arginino)succinate => L-Arginine + Fumarate. N-(L-Arginino)succinate <=> Fumarate + L-Arginine (R01086, EC 4.3.2.1). Catalysed by argininosuccinate lyase: CC_2211.

Cysteine biosynthesis, serine => cysteine (module M00021, complete in this genome):
(1) L-Serine => O-Acetyl-L-serine. L-Serine + Acetyl-CoA <=> O-Acetyl-L-serine + CoA (R00586, EC 2.3.1.30). Catalysed by serine O-acetyltransferase: CC_2651.
(2) O-Acetyl-L-serine + Hydrogen sulfide => L-Cysteine. O-Acetyl-L-serine + Hydrogen sulfide <=> L-Cysteine + Acetate (R00897, EC 2.5.1.47). Catalysed by cysteine synthase: CC_1426, CC_3625.

Methionine biosynthesis, aspartate => homoserine => methionine (module M00017, partly present):
(1) L-Aspartate => 4-Phospho-L-aspartate. Reaction R00480 (CC_0843), as in step 1 of module M00016.
(2) 4-Phospho-L-aspartate => L-Aspartate 4-semialdehyde. Reaction R02291 (CC_0253, CC_3485), as in step 2 of module M00016.
(3) L-Aspartate 4-semialdehyde => L-Homoserine. Reaction R01773 (CC_1383), as in step 3 of module M00018. Alternatively: Reaction R01775 (CC_1383), as in step 3 of module M00018.
(4) L-Homoserine => O-Succinyl-L-homoserine. Succinyl-CoA + L-Homoserine <=> CoA + O-Succinyl-L-homoserine (R01777, EC 2.3.1.46). Catalysed by homoserine O-acetyltransferase/O-succinyltransferase: CC_0525, CC_3204.
(5) O-Succinyl-L-homoserine => L-Cystathionine. Reaction R03260. No gene is listed for this step.
(6) From the product of step 3: L-Homoserine => O-Phospho-L-homoserine. Reaction R01771 (CC_3364), as in step 4 of module M00018.
(7) O-Phospho-L-homoserine => L-Cystathionine. Reaction R13363. No gene is listed for this step.
(8) L-Cystathionine => L-Homocysteine. L-Cystathionine + H2O <=> L-Homocysteine + Ammonia + Pyruvate (R01286, EC 4.4.1.13). Catalysed by cysteine-S-conjugate beta-lyase: CC_1424.
(9) L-Homocysteine => L-Methionine. 5-Methyltetrahydrofolate + L-Homocysteine <=> Tetrahydrofolate + L-Methionine (R00946, EC 2.1.1.13). Catalysed by 5-methyltetrahydrofolate--homocysteine methyltransferase: CC_2137, CC_2138. Alternatively: 5-Methyltetrahydropteroyltri-L-glutamate + L-Homocysteine <=> Tetrahydropteroyltri-L-glutamate + L-Methionine (R04405, EC 2.1.1.14). Catalysed by 5-methyltetrahydropteroyltriglutamate--homocysteine methyltransferase: CC_0482.

Histidine biosynthesis, PRPP => histidine (module M00026, partly present):
(1) 5-Phospho-alpha-D-ribose 1-diphosphate => 1-(5-Phospho-D-ribosyl)-ATP. 1-(5-Phospho-D-ribosyl)-ATP + Diphosphate <=> ATP + 5-Phospho-alpha-D-ribose 1-diphosphate (R01071, EC 2.4.2.17). Catalysed by ATP phosphoribosyltransferase: CC_3511; ATP phosphoribosyltransferase regulatory subunit: CC_3512.
(2) 1-(5-Phospho-D-ribosyl)-ATP => Phosphoribosyl-AMP. 1-(5-Phospho-D-ribosyl)-ATP + H2O <=> Phosphoribosyl-AMP + Diphosphate (R04035, EC 3.6.1.31). Catalysed by phosphoribosyl-ATP pyrophosphohydrolase: CC_3738.
(3) Phosphoribosyl-AMP => 5-(5-Phospho-D-ribosylaminoformimino)-1-(5-phosphoribosyl)-imidazole-4-carboxamide. Phosphoribosyl-AMP + H2O <=> 5-(5-Phospho-D-ribosylaminoformimino)-1-(5-phosphoribosyl)-imidazole-4-carboxamide (R04037, EC 3.5.4.19). Catalysed by phosphoribosyl-AMP cyclohydrolase: CC_0457.
(4) 5-(5-Phospho-D-ribosylaminoformimino)-1-(5-phosphoribosyl)-imidazole-4-carboxamide <=> N-(5'-Phospho-D-1'-ribulosylformimino)-5-amino-1-(5''-phospho-D-ribosyl)-4-imidazolecarboxamide (R04640, EC 5.3.1.16). Catalysed by phosphoribosylformimino-5-aminoimidazole carboxamide ribotide isomerase: CC_3736.
(5) N-(5'-Phospho-D-1'-ribulosylformimino)-5-amino-1-(5''-phospho-D-ribosyl)-4-imidazolecarboxamide => D-erythro-1-(Imidazol-4-yl)glycerol 3-phosphate. N-(5'-Phospho-D-1'-ribulosylformimino)-5-amino-1-(5''-phospho-D-ribosyl)-4-imidazolecarboxamide + L-Glutamine <=> D-erythro-1-(Imidazol-4-yl)glycerol 3-phosphate + 1-(5'-Phosphoribosyl)-5-amino-4-imidazolecarboxamide + L-Glutamate (R04558, EC 4.3.2.10). Catalysed by imidazole glycerol-phosphate synthase subunit HisF: CC_3737; imidazole glycerol-phosphate synthase subunit HisH: CC_3735.
(6) D-erythro-1-(Imidazol-4-yl)glycerol 3-phosphate => 3-(Imidazol-4-yl)-2-oxopropyl phosphate. D-erythro-1-(Imidazol-4-yl)glycerol 3-phosphate <=> 3-(Imidazol-4-yl)-2-oxopropyl phosphate + H2O (R03457, EC 4.2.1.19). Catalysed by imidazoleglycerol-phosphate dehydratase: CC_3734.
(7) 3-(Imidazol-4-yl)-2-oxopropyl phosphate => L-Histidinol phosphate. L-Histidinol phosphate + 2-Oxoglutarate <=> 3-(Imidazol-4-yl)-2-oxopropyl phosphate + L-Glutamate (R03243, EC 2.6.1.9). Catalysed by histidinol-phosphate aminotransferase: CC_1071, CC_2223, CC_2534.
(8) L-Histidinol phosphate => L-Histidinol. Reaction R03013. No gene is listed for this step.
(9) L-Histidinol => L-Histidinal. L-Histidinol + NAD+ <=> L-Histidinal + NADH + H+ (R03012, EC 1.1.1.23). Catalysed by histidinol dehydrogenase: CC_2346.
(10) L-Histidinal => L-Histidine. L-Histidinal + H2O + NAD+ <=> L-Histidine + NADH + H+ (R01163, EC 1.1.1.23). Catalysed by histidinol dehydrogenase: CC_2346.

Isoleucine biosynthesis, pyruvate => 2-oxobutanoate (module M00535, partly present):
(1) Pyruvate => (R)-2-Methylmalate. Reaction R07399. No gene is listed for this step.
(2) (R)-2-Methylmalate => 2-Methylmaleate. (R)-2-Methylmalate <=> 2-Methylmaleate + H2O (R03896, EC 4.2.1.35). Catalysed by 3-isopropylmalate/(R)-2-methylmalate dehydratase large subunit: CC_0196; 3-isopropylmalate/(R)-2-methylmalate dehydratase small subunit: CC_0195.
(3) 2-Methylmaleate => D-erythro-3-Methylmalate. 2-Methylmaleate + H2O <=> D-erythro-3-Methylmalate (R03898, EC 4.2.1.35). Catalysed by 3-isopropylmalate/(R)-2-methylmalate dehydratase large subunit: CC_0196; 3-isopropylmalate/(R)-2-methylmalate dehydratase small subunit: CC_0195.
(4) D-erythro-3-Methylmalate => 2-Oxobutanoate. 2-Oxobutanoate + CO2 + NADH + H+ <=> D-erythro-3-Methylmalate + NAD+ (R00994, EC 1.1.1.85). Catalysed by 3-isopropylmalate dehydrogenase: CC_0193.

Further reactions:
N-Acetyl-L-citrulline => L-Citrulline. N-Acetyl-L-citrulline + H2O <=> Acetate + L-Citrulline (R09107, EC 3.5.1.16). Catalysed by acetylornithine deacetylase: CC_3631.
L-Threonine => 2-Oxobutanoate. L-Threonine <=> 2-Oxobutanoate + Ammonia (R00996, EC 4.3.1.19). Catalysed by threonine dehydratase: CC_3105, CC_3635.
L-Methionine => S-Adenosyl-L-methionine. Orthophosphate + Diphosphate + S-Adenosyl-L-methionine <=> ATP + L-Methionine + H2O (R00177, EC 2.5.1.6). Catalysed by S-adenosylmethionine synthetase: CC_0050.
S-Adenosyl-L-homocysteine => S-Ribosyl-L-homocysteine. S-Adenosyl-L-homocysteine + H2O <=> S-Ribosyl-L-homocysteine + Adenine (R00194, EC 3.2.2.9). Catalysed by adenosylhomocysteine nucleosidase: CC_2266.
D-Fructose 1,6-bisphosphate <=> D-Glyceraldehyde 3-phosphate. D-Fructose 1,6-bisphosphate <=> Glycerone phosphate + D-Glyceraldehyde 3-phosphate (R01068, EC 4.1.2.13). Catalysed by fructose-bisphosphate aldolase, class II: CC_3250.
Prephenate => Phenylpyruvate. Prephenate <=> Phenylpyruvate + H2O + CO2 (R01373, EC 4.2.1.51). Catalysed by prephenate dehydratase: CC_2933.
Phenylpyruvate => L-Phenylalanine. L-Phenylalanine + 2-Oxoglutarate <=> Phenylpyruvate + L-Glutamate (R00694, EC 2.6.1.1, 2.6.1.9). Catalysed by aspartate aminotransferase: CC_1534; histidinol-phosphate aminotransferase: CC_1071, CC_2223, CC_2534.
Prephenate => 3-(4-Hydroxyphenyl)pyruvate. Prephenate + NAD+ <=> 3-(4-Hydroxyphenyl)pyruvate + CO2 + NADH + H+ (R01728, EC 1.3.1.12). Catalysed by cyclohexadieny/prephenate dehydrogenase: CC_2224.
3-(4-Hydroxyphenyl)pyruvate => L-Tyrosine. L-Tyrosine + 2-Oxoglutarate <=> 3-(4-Hydroxyphenyl)pyruvate + L-Glutamate (R00734, EC 2.6.1.1, 2.6.1.9). Catalysed by aspartate aminotransferase: CC_1534; histidinol-phosphate aminotransferase: CC_1071, CC_2223, CC_2534.
L-Arogenate => L-Tyrosine. L-Arogenate + NAD+ <=> L-Tyrosine + CO2 + NADH + H+ (R00732, EC 1.3.1.43). Catalysed by cyclohexadieny/prephenate dehydrogenase: CC_2224.
L-Arogenate => L-Phenylalanine. L-Arogenate <=> L-Phenylalanine + H2O + CO2 (R00691, EC 4.2.1.51). Catalysed by prephenate dehydratase: CC_2933.
D-Ribose 5-phosphate => 5-Phospho-alpha-D-ribose 1-diphosphate. ATP + D-Ribose 5-phosphate <=> AMP + 5-Phospho-alpha-D-ribose 1-diphosphate (R01049, EC 2.7.6.1). Catalysed by ribose-phosphate pyrophosphokinase: CC_0487.
3-Methyl-2-oxobutanoic acid => alpha-Isopropylmalate. alpha-Isopropylmalate + CoA <=> Acetyl-CoA + 3-Methyl-2-oxobutanoic acid + H2O (R01213, EC 2.3.3.13). Catalysed by 2-isopropylmalate synthase: CC_1541.
alpha-Isopropylmalate => (2R,3S)-3-Isopropylmalate. (2R,3S)-3-Isopropylmalate <=> alpha-Isopropylmalate (R10170, EC 4.2.1.33). Catalysed by 3-isopropylmalate/(R)-2-methylmalate dehydratase large subunit: CC_0196; 3-isopropylmalate/(R)-2-methylmalate dehydratase small subunit: CC_0195.
(2R,3S)-3-Isopropylmalate => 4-Methyl-2-oxopentanoate. (2R,3S)-3-Isopropylmalate + NAD+ <=> 4-Methyl-2-oxopentanoate + CO2 + NADH + H+ (R10052, EC 1.1.1.85). Catalysed by 3-isopropylmalate dehydrogenase: CC_0193.
L-Aspartate <=> Oxaloacetate. L-Aspartate + 2-Oxoglutarate <=> Oxaloacetate + L-Glutamate (R00355, EC 2.6.1.1). Catalysed by aspartate aminotransferase: CC_1534.
L-Glutamate => L-Glutamine. ATP + L-Glutamate + Ammonia <=> ADP + Orthophosphate + L-Glutamine (R00253, EC 6.3.1.2). Catalysed by glutamine synthetase: CC_1969, CC_3130, CC_3138.
L-Glutamine => L-Glutamate. 2 L-Glutamate + NADP+ <=> L-Glutamine + 2-Oxoglutarate + NADPH + H+ (R00114, EC 1.4.1.13). Catalysed by glutamate synthase (NADPH) large chain: CC_3607; glutamate synthase (NADPH) small chain: CC_3606.
L-Threonine <=> Glycine. L-Threonine <=> Glycine + Acetaldehyde (R00751, EC 4.1.2.48). Catalysed by threonine aldolase: CC_3093.
Glycine <=> L-Serine. 5,10-Methylenetetrahydrofolate + Glycine + H2O <=> Tetrahydrofolate + L-Serine (R00945, EC 2.1.2.1). Catalysed by glycine hydroxymethyltransferase: CC_1357.
L-Serine => Pyruvate. L-Serine <=> Pyruvate + Ammonia (R00220, EC 4.3.1.17, 4.3.1.19). Catalysed by L-serine dehydratase: CC_3108; threonine dehydratase: CC_3105, CC_3635.
(S)-1-Pyrroline-5-carboxylate => L-Proline. L-Proline + NAD+ <=> (S)-1-Pyrroline-5-carboxylate + NADH + H+ (R01248, EC 1.5.1.2). Catalysed by pyrroline-5-carboxylate reductase: CC_0494.
O-Phospho-L-serine => L-Cysteine. O-Phospho-L-serine + Hydrogen sulfide <=> L-Cysteine + Orthophosphate (R07274, EC 2.5.1.47). Catalysed by cysteine synthase: CC_1426, CC_3625.
L-Phenylalanine => L-Tyrosine. Tetrahydrobiopterin + L-Phenylalanine + Oxygen <=> Dihydrobiopterin + L-Tyrosine + H2O (R01795, EC 1.14.16.1). Catalysed by phenylalanine-4-hydroxylase: CC_1612.
L-Histidinol => L-Histidine. L-Histidinol + 2 NAD+ + H2O <=> L-Histidine + 2 NADH + 2 H+ (R01158, EC 1.1.1.23). Catalysed by histidinol dehydrogenase: CC_2346.
L-Leucine <=> 4-Methyl-2-oxopentanoate. L-Leucine + 2-Oxoglutarate <=> 4-Methyl-2-oxopentanoate + L-Glutamate (R01090, EC 2.6.1.42). Catalysed by branched-chain amino acid aminotransferase: CC_2929.

Modules complete in this genome:
Valine/isoleucine biosynthesis, pyruvate => valine / 2-oxobutanoate => isoleucine (M00019)
Serine biosynthesis, glycerate-3P => serine (M00020)
Cysteine biosynthesis, serine => cysteine (M00021)
Shikimate pathway, phosphoenolpyruvate + erythrose-4P => chorismate (M00022)
Tryptophan biosynthesis, chorismate => tryptophan (M00023)
Ornithine biosynthesis, glutamate => ornithine (M00028)
Citrate cycle, first carbon oxidation, oxaloacetate => 2-oxoglutarate (M00010)
Glycolysis, core module involving three-carbon compounds (M00002)
PRPP biosynthesis, ribose-5P => PRPP (M00005)
Pentose phosphate pathway, non-oxidative phase, fructose-6P => ribose-5P (M00007)
Proline biosynthesis, glutamate => proline (M00015)
Lysine biosynthesis, succinyl-DAP pathway, aspartate => lysine (M00016)
Threonine biosynthesis, aspartate => homoserine => threonine (M00018)
Isoleucine biosynthesis, threonine => 2-oxobutanoate => isoleucine (M00570)
Leucine biosynthesis, 2-oxoisovalerate => 2-oxoisocaproate (M00432)
Arginine biosynthesis, ornithine => arginine (M00844)
